Lactobacillus salivarius strain CCuG47825 (Tjmoutinho/Lactobacillus): Pentose and glucuronate interconversions
Organism: Ligilactobacillus salivarius
9 reactions and 14 genes.
The model file names no subsystems; reactions are grouped by the subsystem or pathway that their identifiers have in BiGG, VMH, KEGG or MetaCyc, so a group may be only a fragment of its pathway.

reaction | equation | compartment | EC | gene rule | PMID
D-xylose aldose-ketose-isomerase | Xylose <-> D-Lyxulose | cytosol | 5.3.1.5 | 1624__SBML_DOT>SBML_DOT__peg_._471 | -
UTP:alpha-D-glucose-1-phosphate uridylyltransferase | UTP + Glucose-1-phosphate <-> PPi + UDP-glucose | cytosol | 2.7.7.9 | 1624__SBML_DOT>SBML_DOT__peg_._2014 | -
UDP-glucose:NAD+ 6-oxidoreductase | H2O + 2 NAD + UDP-glucose <-> 2 NADH + 3 H+ + UDPglucuronate | cytosol | 1.1.1.22 | 1624__SBML_DOT>SBML_DOT__peg_._1010 | -
2-Dehydro-3-deoxy-D-gluconate:NAD+ 5-oxidoreductase | NAD + 2-keto-3-deoxygluconate <-> NADH + H+ + 2,5-Diketo-3-deoxy-D-gluconate | cytosol | 1.1.1.125, 1.1.1.127 | 1624__SBML_DOT>SBML_DOT__peg_._1797 or 1624__SBML_DOT>SBML_DOT__peg_._1797 | -
ATP:L-xylulose 1-phosphotransferase | ATP + L-Lyxulose <-> ADP + H+ + L-Xylulose 1-phosphate | cytosol | 2.7.1.5 | 1624__SBML_DOT>SBML_DOT__peg_._1852 | -
L-xylulose 1-phosphate glycolaldehyde-lyase (glycerone-phosphate-forming) | L-Xylulose 1-phosphate <-> Glycerone-phosphate + Glycolaldehyde | cytosol | 4.1.2.19 | 1624__SBML_DOT>SBML_DOT__peg_._1907 or 1624__SBML_DOT>SBML_DOT__peg_._300 | -
L-ribulose-5-phosphate 3-epimerase | L-ribulose-5-phosphate <-> L-Xylulose 5-phosphate | cytosol | 5.-.-.-, 5.1.3.1, 5.1.3.22 | 1624__SBML_DOT>SBML_DOT__peg_._2000 or 1624__SBML_DOT>SBML_DOT__peg_._306 | -
L-Arabitol:NADP+ 1-oxidoreductase | NADP + L-Lyxitol <-> NADPH + H+ + L-Arabinose | cytosol | 1.1.1.21 | 1624__SBML_DOT>SBML_DOT__peg_._131 or 1624__SBML_DOT>SBML_DOT__peg_._1884 or 1624__SBML_DOT>SBML_DOT__peg_._786 or 1624__SBML_DOT>SBML_DOT__peg_._787 | -
L-Arabinose aldose-ketose-isomerase | L-Arabinose <-> L-Ribulose | cytosol | 5.3.1.4 | 1624__SBML_DOT>SBML_DOT__peg_._187 | -

Genes: 1624__SBML_DOT>SBML_DOT__peg_._1010, 1624__SBML_DOT>SBML_DOT__peg_._187, 1624__SBML_DOT>SBML_DOT__peg_._471, 1624__SBML_DOT>SBML_DOT__peg_._2014, 1624__SBML_DOT>SBML_DOT__peg_._1797, 1624__SBML_DOT>SBML_DOT__peg_._1852, 1624__SBML_DOT>SBML_DOT__peg_._2000, 1624__SBML_DOT>SBML_DOT__peg_._306, 1624__SBML_DOT>SBML_DOT__peg_._131, 1624__SBML_DOT>SBML_DOT__peg_._1884, 1624__SBML_DOT>SBML_DOT__peg_._786, 1624__SBML_DOT>SBML_DOT__peg_._787, 1624__SBML_DOT>SBML_DOT__peg_._1907, 1624__SBML_DOT>SBML_DOT__peg_._300